Pathway: Carbon metabolism - Sphingobium sp. JS3065
KEGG pathway spjs01200
Organism: Sphingobium sp. JS3065 (Prokaryotes > Bacteria > Alphaproteobacteria > Sphingobium)
Genes are placed on KEGG's reference pathway by orthology. The organism may not use every step.
Only part of this genome's gene assignments is listed here.
Class: Pathway map

[Glycolysis (Embden-Meyerhof pathway), glucose => pyruvate (module M00001, complete in this genome)]
1. alpha-D-Glucose => alpha-D-Glucose 6-phosphate. ATP + alpha-D-Glucose <=> ADP + alpha-D-Glucose 6-phosphate (R01786, EC 2.7.1.2). Catalysed by glucokinase: glk (NUH86_07470).
2. alpha-D-Glucose 6-phosphate <=> D-Fructose 6-phosphate (R13199, EC 5.3.1.9). Catalysed by glucose-6-phosphate isomerase: pgi (NUH86_05855).
3. D-Fructose 6-phosphate => D-Fructose 1,6-bisphosphate. Reaction R00756 or R05805.
4. D-Fructose 1,6-bisphosphate <=> Glycerone phosphate + D-Glyceraldehyde 3-phosphate. Reaction R01068.
5. Glycerone phosphate <=> D-Glyceraldehyde 3-phosphate. D-Glyceraldehyde 3-phosphate <=> Glycerone phosphate (R01015, EC 5.3.1.1). Catalysed by triosephosphate isomerase (TIM): tpiA (NUH86_02700).
6. D-Glyceraldehyde 3-phosphate <=> 3-Phospho-D-glyceroyl phosphate. D-Glyceraldehyde 3-phosphate + Orthophosphate + NAD+ <=> 3-Phospho-D-glyceroyl phosphate + NADH + H+ (R01061, EC 1.2.1.12). Catalysed by glyceraldehyde 3-phosphate dehydrogenase (phosphorylating): gap (NUH86_03055).
7. 3-Phospho-D-glyceroyl phosphate <=> 3-Phospho-D-glycerate. Reaction R01512.
8. 3-Phospho-D-glycerate <=> 2-Phospho-D-glycerate. 2-Phospho-D-glycerate <=> 3-Phospho-D-glycerate (R01518, EC 5.4.2.11). Catalysed by 2,3-bisphosphoglycerate-dependent phosphoglycerate mutase: gpmA (NUH86_03390).
9. 2-Phospho-D-glycerate <=> Phosphoenolpyruvate. 2-Phospho-D-glycerate <=> Phosphoenolpyruvate + H2O (R00658, EC 4.2.1.11). Catalysed by enolase 1/2/3: eno (NUH86_07205).
10. Phosphoenolpyruvate => Pyruvate. ATP + Pyruvate <=> ADP + Phosphoenolpyruvate (R00200, EC 2.7.1.40). Catalysed by pyruvate kinase: pyk (NUH86_17245).

[Pentose phosphate pathway, non-oxidative phase, fructose-6P => ribose-5P (module M00007, complete in this genome)]
1. D-Fructose 6-phosphate + D-Glyceraldehyde 3-phosphate <=> D-Erythrose 4-phosphate + D-Xylulose 5-phosphate (R01067, EC 2.2.1.1). Catalysed by transketolase: tkt (NUH86_03050).
2. D-Erythrose 4-phosphate + D-Fructose 6-phosphate <=> Sedoheptulose 7-phosphate + D-Glyceraldehyde 3-phosphate. Sedoheptulose 7-phosphate + D-Glyceraldehyde 3-phosphate <=> D-Erythrose 4-phosphate + D-Fructose 6-phosphate (R08575, EC 2.2.1.2). Catalysed by transaldolase: fsa (NUH86_00385).
3. Sedoheptulose 7-phosphate + D-Glyceraldehyde 3-phosphate <=> D-Ribose 5-phosphate + D-Xylulose 5-phosphate (R01641, EC 2.2.1.1). Catalysed by transketolase: tkt.
4. D-Xylulose 5-phosphate <=> D-Ribulose 5-phosphate. D-Ribulose 5-phosphate <=> D-Xylulose 5-phosphate (R01529, EC 5.1.3.1). Catalysed by ribulose-phosphate 3-epimerase: rpe (NUH86_14180).
5. D-Ribulose 5-phosphate <=> D-Ribose 5-phosphate. D-Ribose 5-phosphate <=> D-Ribulose 5-phosphate (R01056, EC 5.3.1.6). Catalysed by ribose 5-phosphate isomerase B: rpiB (NUH86_06940).

[Citrate cycle, second carbon oxidation, 2-oxoglutarate => oxaloacetate (module M00011, complete in this genome)]
1. 2-Oxoglutarate + Enzyme N6-(lipoyl)lysine => [Dihydrolipoyllysine-residue succinyltransferase] S-succinyldihydrolipoyllysine. Reaction R00621 then R03316 or R01700.
2. [Dihydrolipoyllysine-residue succinyltransferase] S-succinyldihydrolipoyllysine => Succinyl-CoA + Enzyme N6-(dihydrolipoyl)lysine. Succinyl-CoA + Enzyme N6-(dihydrolipoyl)lysine <=> CoA + [Dihydrolipoyllysine-residue succinyltransferase] S-succinyldihydrolipoyllysine (R02570, EC 2.3.1.61). Catalysed by 2-oxoglutarate dehydrogenase E2 component (dihydrolipoamide succinyltransferase): odhB (NUH86_09380).
3. Enzyme N6-(dihydrolipoyl)lysine => Enzyme N6-(lipoyl)lysine. Enzyme N6-(dihydrolipoyl)lysine + NAD+ <=> Enzyme N6-(lipoyl)lysine + NADH + H+ (R07618, EC 1.8.1.4). Catalysed by dihydrolipoyl dehydrogenase: lpdA (NUH86_03730), lpdA (NUH86_09370).
4. Succinyl-CoA <=> Succinate. ATP + Succinate + CoA <=> ADP + Orthophosphate + Succinyl-CoA (R00405, EC 6.2.1.5). Catalysed by succinyl-CoA synthetase alpha subunit: sucD (NUH86_09390); succinyl-CoA synthetase beta subunit: sucC (NUH86_00940).
5. Succinate <=> Fumarate. Quinone + Succinate <=> Hydroquinone + Fumarate (R02164, EC 1.3.5.1). Catalysed by succinate dehydrogenase flavoprotein subunit: sdhA (NUH86_11530); succinate dehydrogenase cytochrome b subunit: sdhC (NUH86_11540); succinate dehydrogenase membrane anchor subunit: sdhD (NUH86_11535).
6. Fumarate <=> (S)-Malate. (S)-Malate <=> Fumarate + H2O (R01082, EC 4.2.1.2). Catalysed by fumarate hydratase, class II: fumC (NUH86_09015).
7. (S)-Malate <=> Oxaloacetate. (S)-Malate + NAD+ <=> Oxaloacetate + NADH + H+ (R00342, EC 1.1.1.37). Catalysed by malate dehydrogenase: mdh (NUH86_09395).

[Entner-Doudoroff pathway, glucose-6P => glyceraldehyde-3P + pyruvate (module M00008, complete in this genome)]
1. beta-D-Glucose 6-phosphate => D-Glucono-1,5-lactone 6-phosphate. beta-D-Glucose 6-phosphate + NADP+ <=> D-Glucono-1,5-lactone 6-phosphate + NADPH + H+ (R02736, EC 1.1.1.363, 1.1.1.49). Catalysed by glucose-6-phosphate 1-dehydrogenase: zwf (NUH86_07460).
2. D-Glucono-1,5-lactone 6-phosphate => 6-Phospho-D-gluconate. D-Glucono-1,5-lactone 6-phosphate + H2O <=> 6-Phospho-D-gluconate (R02035, EC 3.1.1.31). Catalysed by 6-phosphogluconolactonase: pgl (NUH86_07440).
3. 6-Phospho-D-gluconate => 2-Dehydro-3-deoxy-6-phospho-D-gluconate. 6-Phospho-D-gluconate <=> 2-Dehydro-3-deoxy-6-phospho-D-gluconate + H2O (R02036, EC 4.2.1.12). Catalysed by phosphogluconate dehydratase: edd (NUH86_07465).
4. 2-Dehydro-3-deoxy-6-phospho-D-gluconate <=> D-Glyceraldehyde 3-phosphate + Pyruvate (R05605, EC 4.1.2.14). Catalysed by 2-dehydro-3-deoxyphosphogluconate aldolase / (4S)-4-hydroxy-2-oxoglutarate aldolase: eda (NUH86_07475).

[Glyoxylate cycle (module M00012, complete in this genome)]
1. Acetyl-CoA + Oxaloacetate <=> Citrate. Citrate + CoA <=> Acetyl-CoA + H2O + Oxaloacetate (R00351, EC 2.3.3.1). Catalysed by citrate synthase: NUH86_11780.
2. Citrate => cis-Aconitate. Citrate <=> cis-Aconitate + H2O (R01325, EC 4.2.1.3). Catalysed by aconitate hydratase A / 2-methylisocitrate dehydratase: acnA (NUH86_03315).
3. cis-Aconitate => Isocitrate. Isocitrate <=> cis-Aconitate + H2O (R01900, EC 4.2.1.3). Catalysed by aconitate hydratase A / 2-methylisocitrate dehydratase: acnA.
4. Isocitrate => Glyoxylate. Reaction R00479.
5. Acetyl-CoA + Glyoxylate <=> (S)-Malate. (S)-Malate + CoA <=> Acetyl-CoA + H2O + Glyoxylate (R00472, EC 2.3.3.9). Catalysed by malate synthase: NUH86_06840.
6. (S)-Malate <=> Oxaloacetate. Reaction R00342 (mdh), as in step 7 of module M00011.

[CAM (Crassulacean acid metabolism), light (module M00169, complete in this genome)]
1. (S)-Malate <=> Pyruvate + CO2. (S)-Malate + NADP+ <=> Pyruvate + CO2 + NADPH + H+ (R00216, EC 1.1.1.40). Catalysed by malate dehydrogenase (oxaloacetate-decarboxylating)(NADP+): NUH86_06850.
2. Pyruvate => Phosphoenolpyruvate. ATP + Pyruvate + Orthophosphate <=> AMP + Phosphoenolpyruvate + Diphosphate (R00206, EC 2.7.9.1). Catalysed by pyruvate, orthophosphate dikinase: ppdK (NUH86_05335).

[Reductive pentose phosphate cycle (Calvin cycle) (module M00165, partly present)]
1. CO2 + D-Ribulose 1,5-bisphosphate => 3-Phospho-D-glycerate. Reaction R00024.
2. 3-Phospho-D-glycerate <=> 3-Phospho-D-glyceroyl phosphate. Reaction R01512.
3. 3-Phospho-D-glyceroyl phosphate <=> D-Glyceraldehyde 3-phosphate. Reaction R01061 (gap), as in step 6 of module M00001.
4. D-Glyceraldehyde 3-phosphate <=> Glycerone phosphate. Reaction R01015 (tpiA), as in step 5 of module M00001.
5. D-Glyceraldehyde 3-phosphate + Glycerone phosphate <=> D-Fructose 1,6-bisphosphate. Reaction R01068.
6. D-Fructose 1,6-bisphosphate => D-Fructose 6-phosphate. D-Fructose 1,6-bisphosphate + H2O <=> D-Fructose 6-phosphate + Orthophosphate (R00762, EC 3.1.3.11). Catalysed by fructose-1,6-bisphosphatase II / sedoheptulose-1,7-bisphosphatase: glpX (NUH86_17315).
7. D-Fructose 6-phosphate + D-Glyceraldehyde 3-phosphate <=> D-Erythrose 4-phosphate + D-Xylulose 5-phosphate. Reaction R01067 (tkt), as in step 1 of module M00007.
8. D-Erythrose 4-phosphate + Glycerone phosphate => Sedoheptulose 1,7-bisphosphate. Reaction R01829.
9. From the product of step 7: D-Erythrose 4-phosphate + D-Fructose 6-phosphate <=> Sedoheptulose 7-phosphate + D-Glyceraldehyde 3-phosphate. Reaction R08575 (fsa), as in step 2 of module M00007.
10. From the product of step 8: Sedoheptulose 1,7-bisphosphate => Sedoheptulose 7-phosphate. Sedoheptulose 1,7-bisphosphate + H2O <=> Sedoheptulose 7-phosphate + Orthophosphate (R01845, EC 3.1.3.11, 3.1.3.37). Catalysed by fructose-1,6-bisphosphatase II / sedoheptulose-1,7-bisphosphatase: glpX.
11. Sedoheptulose 7-phosphate + D-Glyceraldehyde 3-phosphate <=> D-Ribose 5-phosphate + D-Xylulose 5-phosphate. Reaction R01641 (tkt), as in step 3 of module M00007.
12. D-Ribose 5-phosphate <=> D-Ribulose 5-phosphate. Reaction R01056 (rpiB), as in step 5 of module M00007.
13. From the product of step 11: D-Xylulose 5-phosphate <=> D-Ribulose 5-phosphate. Reaction R01529 (rpe), as in step 4 of module M00007.
14. D-Ribulose 5-phosphate => D-Ribulose 1,5-bisphosphate. Reaction R01523.

[Glycine cleavage system (module M00621, partly present)]
1. Glycine + Lipoylprotein <=> [Protein]-S8-aminomethyldihydrolipoyllysine + CO2 (R03425, EC 1.4.4.2). Catalysed by glycine cleavage system P protein (glycine dehydrogenase) subunit 1: gcvPA (NUH86_10330).
2. [Protein]-S8-aminomethyldihydrolipoyllysine + Tetrahydrofolate <=> Dihydrolipoylprotein + 5,10-Methylenetetrahydrofolate + Ammonia (R04125, EC 2.1.2.10). Catalysed by glycine cleavage system T protein (aminomethyltransferase): gcvT (NUH86_10340).
3. Dihydrolipoylprotein => Lipoylprotein. Dihydrolipoylprotein + NAD+ <=> Lipoylprotein + NADH + H+ (R03815, EC 1.8.1.4). Catalysed by dihydrolipoyl dehydrogenase: lpdA.
4. From the substrate of step 2: Glycine + Tetrahydrofolate => Ammonia + 5,10-Methylenetetrahydrofolate. Glycine + Tetrahydrofolate + NAD+ <=> 5,10-Methylenetetrahydrofolate + Ammonia + CO2 + NADH + H+ (R01221, EC 1.4.1.27). Catalysed by glycine cleavage system P protein (glycine dehydrogenase) subunit 1: gcvPA; dihydrolipoyl dehydrogenase: lpdA; glycine cleavage system T protein (aminomethyltransferase): gcvT; glycine cleavage system H protein: gcvH (NUH86_10335).

[Propanoyl-CoA metabolism, propanoyl-CoA => succinyl-CoA (module M00741, partly present)]
1. Propanoyl-CoA => (S)-Methylmalonyl-CoA. ATP + Propanoyl-CoA + HCO3- <=> ADP + Orthophosphate + (S)-Methylmalonyl-CoA (R01859, EC 6.4.1.3). Catalysed by propionyl-CoA carboxylase alpha subunit: NUH86_05895.
2. (S)-Methylmalonyl-CoA => (R)-Methylmalonyl-CoA. (R)-Methylmalonyl-CoA <=> (S)-Methylmalonyl-CoA (R02765, EC 5.1.99.1). Catalysed by methylmalonyl-CoA/ethylmalonyl-CoA epimerase: mce (NUH86_05880).
3. (R)-Methylmalonyl-CoA <=> Succinyl-CoA (R00833, EC 5.4.99.2). Catalysed by methylmalonyl-CoA mutase: scpA (NUH86_05885).

[Serine biosynthesis, glycerate-3P => serine (module M00020, partly present)]
1. 3-Phospho-D-glycerate => 3-Phosphonooxypyruvate. 3-Phospho-D-glycerate + NAD+ <=> 3-Phosphonooxypyruvate + NADH + H+ (R01513, EC 1.1.1.95). Catalysed by D-3-phosphoglycerate dehydrogenase / 2-oxoglutarate reductase: serA (NUH86_13070).
2. 3-Phosphonooxypyruvate => O-Phospho-L-serine. Reaction R04173.
3. O-Phospho-L-serine => L-Serine. O-Phospho-L-serine + H2O <=> L-Serine + Orthophosphate (R00582, EC 3.1.3.3). Catalysed by phosphoserine phosphatase: serB (NUH86_07115).

[C4-dicarboxylic acid cycle, phosphoenolpyruvate carboxykinase type (module M00170, partly present)]
1. Phosphoenolpyruvate => Oxaloacetate. Orthophosphate + Oxaloacetate <=> H2O + Phosphoenolpyruvate + CO2 (R00345, EC 4.1.1.31). Catalysed by phosphoenolpyruvate carboxylase: ppc (NUH86_15090).
2. Oxaloacetate <=> L-Aspartate. Reaction R00355.
3. L-Aspartate <=> Oxaloacetate. Reaction R00355.
4. Oxaloacetate => Phosphoenolpyruvate. ATP + Oxaloacetate <=> ADP + Phosphoenolpyruvate + CO2 (R00341, EC 4.1.1.49). Catalysed by phosphoenolpyruvate carboxykinase (ATP): NUH86_04770, NUH86_11965.

[Further reactions]
  Acetyl-CoA => Malonyl-CoA. ATP + Acetyl-CoA + HCO3- <=> ADP + Orthophosphate + Malonyl-CoA (R00742, EC 6.4.1.2). Catalysed by acetyl-CoA carboxylase, biotin carboxylase subunit: accC (NUH86_12250); acetyl-CoA carboxylase carboxyl transferase subunit beta: accD (NUH86_06720); acetyl-CoA carboxylase biotin carboxyl carrier protein: accB (NUH86_12245).
  3-Methylfumaryl-CoA => (3S)-Citramalyl-CoA. 3-Methylfumaryl-CoA + H2O <=> (3S)-Citramalyl-CoA (R09282, EC 4.2.1.153). Catalysed by 3-methylfumaryl-CoA hydratase: NUH86_18120.
  (S)-3-Hydroxybutanoyl-CoA <=> Acetoacetyl-CoA. (S)-3-Hydroxybutanoyl-CoA + NAD+ <=> Acetoacetyl-CoA + NADH + H+ (R01975, EC 1.1.1.35). Catalysed by 3-hydroxyacyl-CoA dehydrogenase: NUH86_06385, NUH86_17620, NUH86_24165.
  Acetoacetyl-CoA <=> Acetyl-CoA. 2 Acetyl-CoA <=> CoA + Acetoacetyl-CoA (R00238, EC 2.3.1.9). Catalysed by acetyl-CoA C-acetyltransferase: bktB (NUH86_04755), NUH86_05915.
  Pyruvate => Phosphoenolpyruvate. ATP + Pyruvate + H2O <=> AMP + Phosphoenolpyruvate + Orthophosphate (R00199, EC 2.7.9.2). Catalysed by pyruvate, water dikinase: ppsA (NUH86_04570).
  Acetoacetyl-CoA <=> (R)-3-Hydroxybutanoyl-CoA. (R)-3-Hydroxybutanoyl-CoA + NADP+ <=> Acetoacetyl-CoA + NADPH + H+ (R01977, EC 1.1.1.36). Catalysed by acetoacetyl-CoA reductase: phbB (NUH86_21550).
  (2S)-Ethylmalonyl-CoA <=> (2R)-Ethylmalonyl-CoA (R09979, EC 5.1.99.1). Catalysed by methylmalonyl-CoA/ethylmalonyl-CoA epimerase: mce.
  beta-D-Glucose 6-phosphate => D-Glucono-1,5-lactone 6-phosphate. beta-D-Glucose 6-phosphate + NAD+ <=> D-Glucono-1,5-lactone 6-phosphate + NADH + H+ (R10907, EC 1.1.1.363). Catalysed by glucose-6-phosphate 1-dehydrogenase: zwf.
  Acetyl phosphate <=> Acetyl-CoA. Acetyl-CoA + Orthophosphate <=> CoA + Acetyl phosphate (R00230, EC 2.3.1.8). Catalysed by phosphate acetyltransferase: NUH86_04995.
  Acetate => Acetyl-CoA. ATP + Acetate + CoA <=> AMP + Diphosphate + Acetyl-CoA (R00235, EC 6.2.1.1). Catalysed by acetyl-CoA synthetase: acs (NUH86_15010), acs (NUH86_19230).
  10-Formyltetrahydrofolate => 5,10-Methenyltetrahydrofolate. 5,10-Methenyltetrahydrofolate + H2O <=> 10-Formyltetrahydrofolate + H+ (R01655, EC 3.5.4.9). Catalysed by methylenetetrahydrofolate dehydrogenase (NADP+) / methenyltetrahydrofolate cyclohydrolase: folD (NUH86_17055).
  5,10-Methenyltetrahydrofolate => 5,10-Methylenetetrahydrofolate. 5,10-Methylenetetrahydrofolate + NADP+ <=> 5,10-Methenyltetrahydrofolate + NADPH (R01220, EC 1.5.1.5). Catalysed by methylenetetrahydrofolate dehydrogenase (NADP+) / methenyltetrahydrofolate cyclohydrolase: folD.
  5,10-Methylenetetrahydrofolate => 5-Methyltetrahydrofolate. 5-Methyltetrahydrofolate + NAD+ <=> 5,10-Methylenetetrahydrofolate + NADH + H+ (R07168, EC 1.5.1.54). Catalysed by methylenetetrahydrofolate reductase (NADH): metF (NUH86_16970).
  Citrate <=> Isocitrate (R01324, EC 4.2.1.3). Catalysed by aconitate hydratase A / 2-methylisocitrate dehydratase: acnA.
  L-Serine => O-Acetyl-L-serine. L-Serine + Acetyl-CoA <=> O-Acetyl-L-serine + CoA (R00586, EC 2.3.1.30). Catalysed by serine O-acetyltransferase: NUH86_03505, NUH86_09545.
  (Z)-But-2-ene-1,2,3-tricarboxylate <=> (2S,3R)-3-Hydroxybutane-1,2,3-tricarboxylate. (2S,3R)-3-Hydroxybutane-1,2,3-tricarboxylate <=> (Z)-But-2-ene-1,2,3-tricarboxylate + H2O (R04425, EC 4.2.1.99). Catalysed by aconitate hydratase A / 2-methylisocitrate dehydratase: acnA.
  Pyruvate => Acetyl-CoA. Pyruvate + CoA + NAD+ <=> Acetyl-CoA + CO2 + NADH + H+ (R00209, EC 1.2.1.104). Catalysed by pyruvate dehydrogenase E1 component subunit alpha: pdhA (NUH86_07195), pdhA (NUH86_18780); pyruvate dehydrogenase E1 component subunit beta: NUH86_07190; dihydrolipoyl dehydrogenase: lpdA; pyruvate dehydrogenase E2 component (dihydrolipoyllysine-residue acetyltransferase): NUH86_03720.
  2-Oxoglutarate => Succinyl-CoA. 2-Oxoglutarate + CoA + NAD+ <=> Succinyl-CoA + CO2 + NADH + H+ (R08549, EC 1.2.1.105). Catalysed by dihydrolipoyl dehydrogenase: lpdA; 2-oxoglutarate dehydrogenase E2 component (dihydrolipoamide succinyltransferase): odhB.
  alpha-D-Glucose 6-phosphate <=> beta-D-Fructose 6-phosphate (R02740, EC 5.3.1.9). Catalysed by glucose-6-phosphate isomerase: pgi.
  Formate => CO2. Formate + NAD+ <=> H+ + CO2 + NADH (R00519, EC 1.17.1.9). Catalysed by formate dehydrogenase major subunit: fdhF (NUH86_19275); formate dehydrogenase iron-sulfur subunit: NUH86_19280; formate dehydrogenase subunit gamma: NUH86_19285.
  Formaldehyde => Formate. S-Formylglutathione + H2O <=> Formate + Glutathione (R00527, EC 3.1.2.12). Catalysed by S-formylglutathione hydrolase: fghA (NUH86_19710).
  Formaldehyde => Formate. S-(Hydroxymethyl)glutathione + NAD+ <=> S-Formylglutathione + NADH + H+ (R06983, EC 1.1.1.284). Catalysed by S-(hydroxymethyl)glutathione dehydrogenase / alcohol dehydrogenase: NUH86_19705.

[Modules complete in this genome]
  Cysteine biosynthesis, serine => cysteine (M00021)
  Citrate cycle, first carbon oxidation, oxaloacetate => 2-oxoglutarate (M00010)
  Citrate cycle, second carbon oxidation, 2-oxoglutarate => oxaloacetate (M00011)
  Glyoxylate cycle (M00012)
  Glycolysis, core module involving three-carbon compounds (M00002)
  Glycolysis (Embden-Meyerhof pathway), glucose => pyruvate (M00001)
  Pentose phosphate pathway, non-oxidative phase, fructose-6P => ribose-5P (M00007)
  Entner-Doudoroff pathway, glucose-6P => glyceraldehyde-3P + pyruvate (M00008)
  Phosphate acetyltransferase-acetate kinase pathway, acetyl-CoA => acetate (M00579)
  CAM (Crassulacean acid metabolism), dark (M00168)
  Pyruvate oxidation, pyruvate => acetyl-CoA (M00307)
  CAM (Crassulacean acid metabolism), light (M00169)
